AGORA2 Staphylococcus aureus subsp aureus M899: Biotin metabolism
Organism: Staphylococcus aureus subsp aureus M899
4 reactions and 5 genes.

reaction | equation | compartment | EC | gene rule | PMID
8-amino-7-oxononanoate synthase | L-alanine + H+ + Pimeloyl-CoA <=> 8-Amino-7-oxononanoate + CO2 + CoA | cytosol | 2.3.1.47 | - | -
adenosylmethionine-8-amino-7-oxononanoate transaminase | 8-Amino-7-oxononanoate + S-Adenosyl-L-methionine <=> S-Adenosyl-4-methylthio-2-oxobutanoate + 7,8-Diaminononanoate | cytosol | 2.6.1.62 | 585159.3.2538.peg | -
biotin-carboxyl-carrier-protein:carbon-dioxide ligase (ADP-forming) | Holocarboxylase (biotin covalent bound to Lys residue of apoC) + ATP + Bicarbonate => ADP + Carboxybiotin-carboxyl-carrier protein + H+ + phosphate | cytosol | - | SAWG_RS12805 and SAWG_RS13235 and unknown gene and SAWG_RS13230 | -
Biotin synthase | S-Adenosyl-L-methionine + Dethiobiotin + Sulfur => Biotin + 5-Deoxyadenosine + H+ + L-methionine | cytosol | 2.8.1.6 | 585159.3.2537.peg | -

Genes: 585159.3.2538.peg, SAWG_RS12805, SAWG_RS13235, SAWG_RS13230, 585159.3.2537.peg